Cardiolipin Biosynthesis CL(i-13:0/a-13:0/i-24:0/i-22:0) (SMP0055584, PW056501)

Organism: Homo sapiens
Category: Metabolite Pathway / Disease

Steps:
1. NADH + Dihydroxyacetone phosphate + Hydrogen Ion => NAD + Glycerol 3-phosphate; enzyme: Glycerol-3-phosphate dehydrogenase [NAD(+)], cytoplasmic (GPD1)
2. Isotridecanoyl-CoA + Glycerol 3-phosphate => Coenzyme A + LPA(i-13:0/0:0); enzyme: Glycerol-3-phosphate acyltransferase 1, mitochondrial (GPAM)
3. Anteisotridecanoyl-CoA + LPA(i-13:0/0:0) => Coenzyme A + PA(i-13:0/a-13:0); enzyme: 1-acyl-sn-glycerol-3-phosphate acyltransferase epsilon (AGPAT5)
4. Cytidine triphosphate + PA(i-13:0/a-13:0) => CDP-DG(i-13:0/a-13:0) + Pyrophosphate; enzyme: Phosphatidate cytidylyltransferase 2 (CDS2); EC 2.7.7.41
5. CDP-DG(i-13:0/a-13:0) + Glycerol 3-phosphate => Cytidine monophosphate + PGP(i-13:0/a-13:0); enzyme: CDP-diacylglycerol--glycerol-3-phosphate 3-phosphatidyltransferase, mitochondrial (PGS1); EC 2.7.8.5
6. PGP(i-13:0/a-13:0) + Water => PG(i-13:0/a-13:0) + Phosphate; enzyme: Phosphatidylglycerophosphatase and protein-tyrosine phosphatase 1 (PTPMT1)
7. CDP-DG(i-24:0/i-22:0) + PG(i-13:0/a-13:0) => Cytidine monophosphate + CL(i-13:0/a-13:0/i-24:0/i-22:0); enzyme: Cardiolipin synthase (CRLS1)

Linked pathways:
Glycolysis via Dihydroxyacetone phosphate

Proteins:
Phosphatidate cytidylyltransferase 2 (CDS2, O95674); Cardiolipin synthase (CRLS1, Q9UJA2); CDP-diacylglycerol--glycerol-3-phosphate 3-phosphatidyltransferase, mitochondrial (PGS1, Q32NB8); Glycerol-3-phosphate acyltransferase 1, mitochondrial (GPAM, Q9HCL2); Glycerol-3-phosphate dehydrogenase [NAD(+)], cytoplasmic (GPD1, P21695); Phosphatidylglycerophosphatase and protein-tyrosine phosphatase 1 (PTPMT1, Q8WUK0); 1-acyl-sn-glycerol-3-phosphate acyltransferase epsilon (AGPAT5, Q9NUQ2)

Metabolites:
Anteisotridecanoyl-CoA; CDP-DG(i-13:0/a-13:0); CDP-DG(i-24:0/i-22:0); CL(i-13:0/a-13:0/i-24:0/i-22:0); Coenzyme A; Cytidine monophosphate; Cytidine triphosphate; Dihydroxyacetone phosphate; Glycerol 3-phosphate; Hydrogen Ion; Isotridecanoyl-CoA; LPA(i-13:0/0:0); NAD; NADH; PA(i-13:0/a-13:0); PG(i-13:0/a-13:0); PGP(i-13:0/a-13:0); Phosphate; Pyrophosphate; Water

Summary:
Cardiolipin (CL) is an important component of the inner mitochondrial membrane where it constitutes about 20% of the total lipid composition. It is essential for the optimal function of numerous enzymes that are involved in mitochondrial energy metabolism. (Wikipedia) Cardiolipin biosynthesis occurs mainly in the mitochondria, but there also exists an alternative synthesis route for CDP-diacylglycerol that takes place in the endoplasmic reticulum. This second route may supplement this pathway. All membrane-localized enzymes are coloured dark green in the image. First, dihydroxyacetone phosphate (or glycerone phosphate) from glycolysis is used by the cytosolic enzyme glycerol-3-phosphate dehydrogenase [NAD(+)] to synthesize sn-glycerol 3-phosphate. Second, the mitochondrial outer membrane enzyme glycerol-3-phosphate acyltransferase esterifies an acyl-group to the sn-1 position of sn-glycerol 3-phosphate to form 1-acyl-sn-glycerol 3-phosphate (lysophosphatidic acid or LPA). Third, the enzyme 1-acyl-sn-glycerol-3-phosphate acyltransferase converts LPA into phosphatidic acid (PA or 1,2-diacyl-sn-glycerol 3-phosphate) by esterifying an acyl-group to the sn-2 position of the glycerol backbone. PA is then transferred to the inner mitochondrial membrane to continue cardiolipin synthesis. Fourth, magnesium-dependent phosphatidate cytidylyltransferase catalyzes the conversion of PA into CDP-diacylglycerol. Fifth, CDP-diacylglycerol--glycerol-3-phosphate 3-phosphatidyltransferase synthesizes phosphatidylglycerophosphate (PGP). Sixth, phosphatidylglycerophosphatase and protein-tyrosine phosphatase dephosphorylates PGP to form phosphatidylglycerol (PG). Last, cardiolipin synthase catalyzes the synthesis of cardiolipin by transferring a phosphatidyl group from a second CDP-diacylglycerol to PG. It requires a divalent metal cation cofactor. Newly synthesized cardiolipins undergo remodeling, a process carried out by the enzyme tafazzin. A mutated tafazzin gene disrupts this post-synthetic remodeling and causes Barth syndrome (BTHS), an X-linked human disease (PMID: 16973164). BTHS patients seem to lack acyl specificity and consequently, many potential cardiolipin species can exist (PMID: 16226238).

References:
PMID 16678169, PMID 21173190, PMID 22409430, PMID 18238778, PMID 16460752, PMID 24549054, PMID 7772607, PMID 14702039, PMID 17974005